Biotin metabolism in Aeromonas dhakensis 277
Subsystem of AGORA2 Aeromonas dhakensis 277, a genome-scale metabolic model of Aeromonas dhakensis 277, version 2.01. It holds 17 reactions and 11 genes.

1. 8-amino-7-oxononanoate synthase (AOXSr), EC 2.3.1.47
   L-alanine + H+ + Pimeloyl-CoA <=> 8-Amino-7-oxononanoate + CO2 + CoA  (cytosol)

2. adenosylmethionine-8-amino-7-oxononanoate transaminase (AMAOTr), EC 2.6.1.62
   8-Amino-7-oxononanoate + S-Adenosyl-L-methionine <=> S-Adenosyl-4-methylthio-2-oxobutanoate + 7,8-Diaminononanoate  (cytosol)
   Genes: 1268080.3.614.peg

3. dethiobiotin synthase (DBTS), EC 6.3.3.3
   ATP + CO2 + 7,8-Diaminononanoate => ADP + Dethiobiotin + 3 H+ + phosphate  (cytosol)
   Genes: 1268080.3.618.peg

4. Biotin synthase (BTS4), EC 2.8.1.6
   S-Adenosyl-L-methionine + Dethiobiotin + Sulfur => Biotin + 5-Deoxyadenosine + H+ + L-methionine  (cytosol)
   Genes: 1268080.3.615.peg

5. Biotin-amide amidohydrolase (BAAH)
   Biotin amide + H2O <=> Biotin + Ammonium  (cytosol)
   Genes: F883_RS0103070 or F883_RS0110715 or WP_010635207.1

6. biotin-carboxyl-carrier-protein:carbon-dioxide ligase (ADP-forming) (BTNCLi)
   Holocarboxylase (biotin covalent bound to Lys residue of apoC) + ATP + Bicarbonate => ADP + Carboxybiotin-carboxyl-carrier protein + H+ + phosphate  (cytosol)
   Genes: (F883_RS0119430 and unknown gene and F883_RS0119435 and F883_RS0107770) or WP_017787872.1

7. Biotinidase (Biotin) (BTND1), EC 3.5.1.12
   Biocytin + H2O => Biotin + L-lysine  (cytosol)
   Genes: F883_RS0103070 or F883_RS0110715 or WP_010635207.1

8. Malonyl-CoA methyltransferase BioC (MALCOAMT), EC 2.1.1.197
   S-Adenosyl-L-methionine + Malonyl-CoA => S-Adenosyl-L-homocysteine + Malonyl-CoA methyl ester  (cytosol)

9. Malonyl-CoA condensation catalyzed by FabH (MALCOACD)
   H+ + Malonyl-[acyl-carrier protein] + Malonyl-CoA methyl ester => 3-ketoglutaryl-ACP methyl ester + CO2 + CoA  (cytosol)

10. 3-ketoacyl-ACP-reductase (FabG) (3OAACPR1)
   3-ketoglutaryl-ACP methyl ester + H+ + NADPH => 3-hydroxyglutaryl-ACP methyl ester + NADP+  (cytosol)

11. 3-hydroxyacyl-ACP-dehydratase (FabZ) (3HACPR1)
   3-hydroxyglutaryl-ACP methyl ester => Enoylglutaryl-ACP methyl ester + H2O  (cytosol)

12. Enoyl-ACP-reductase (FabI) (EACPR1)
   Enoylglutaryl-ACP methyl ester + H+ + NADPH => Glutaryl-ACP methyl ester + NADP+  (cytosol)

13. Glutaryl-ACP condensation catalyzed by FabB or FabF (GACPCD)
   Glutaryl-ACP methyl ester + H+ + Malonyl-[acyl-carrier protein] => 3-ketopimeloyl-ACP methyl ester + acyl carrier protein + CO2  (cytosol)

14. 3-ketoacyl-ACP-reductase (FabG) (3OAACPR2)
   3-ketopimeloyl-ACP methyl ester + H+ + NADPH => 3-hydroxypimeloyl-ACP methyl ester + NADP+  (cytosol)

15. 3-hydroxyacyl-ACP-dehydratase (FabZ) (3HACPR2)
   3-hydroxypimeloyl-ACP methyl ester => Enoylpimeloyl-ACP methyl ester + H2O  (cytosol)

16. Enoyl-ACP-reductase (FabI) (EACPR2)
   Enoylpimeloyl-ACP methyl ester + H+ + NADPH => NADP+ + Pimeloyl-ACP methyl ester  (cytosol)

17. Cleavage of ester from pimeloyl-ACP methyl ester (BioH) (PMACPME), EC 3.1.1.85
   H2O + Pimeloyl-ACP methyl ester => H+ + methanol + Pimeloyl-ACP  (cytosol)
   Genes: 1268080.3.4252_4.peg